One subsystem of Thiomicrospira denitrificans ATCC 33889 SEED model (ModelSEED/ProjectNotebooks), a genome-scale metabolic model of Sulfurimonas denitrificans DSM 1251: 12 reactions and 11 genes.

- NAD + 5-Methyltetrahydrofolate <-> NADH + H+ + 5-10-Methylenetetrahydrofolate in the cytosol. 5-methyltetrahydrofolate:NAD+ oxidoreductase (EC 1.5.1.20), encoded by peg.1194.
- NADP + 5-Methyltetrahydrofolate <-> NADPH + H+ + 5-10-Methylenetetrahydrofolate in the cytosol. 5-methyltetrahydrofolate:NADP+ oxidoreductase (EC 1.5.1.20), encoded by peg.1194.
- NADP + L-Homoserine <-> NADPH + H+ + L-Aspartate4-semialdehyde in the cytosol. L-Homoserine:NADP+ oxidoreductase (EC 1.1.1.3), encoded by peg.319.
- Acetyl-CoA + L-Serine -> CoA + O-Acetyl-L-serine in the cytosol. serine O-acetyltransferase (EC 2.3.1.30), encoded by peg.2057.
- H2S + O-Acetyl-L-serine -> Acetate + H+ + L-Cysteine in the cytosol. O3-Acetyl-L-serine acetate-lyase (adding hydrogen sulfide) (EC 2.5.1.47), encoded by (peg.1623) or (peg.34).
- H2S2O3 + O-Acetyl-L-serine + trdrd <-> Acetate + Sulfite + L-Cysteine + trdox in the cytosol. cysteine synthase (Thiosulfate) (EC 4.2.99.8), encoded by (peg.1623) or (peg.34).
- ATP + L-Homoserine <-> ADP + O-Phospho-L-homoserine in the cytosol. ATP:L-homoserine O-phosphotransferase (EC 2.7.1.39), encoded by peg.2035.
- S-Ribosylhomocysteine <-> Homocysteine + 4-5-dihydroxy-2-3-pentanedione in the cytosol. S-(5-deoxy-D-ribos-5-yl)-L-homocysteine homocysteine-lyase (EC 4.4.1.21), encoded by peg.400.
- Homocysteine + 5-Methyltetrahydrofolate <-> L-Methionine + Tetrahydrofolate in the cytosol. 5-Methyltetrahydrofolate:L-homocysteine S-methyltransferase (EC 2.1.1.13), encoded by peg.646.
- Homocysteine + 5-Methyltetrahydropteroyltri-L-glutamate <-> L-Methionine + Tetrahydropteroyltri-L-glutamate in the cytosol. 5-Methyltetrahydropteroyltri-L-glutamate:L-homocysteine (EC 2.1.1.14), encoded by peg.1240.
- H2O + ATP + L-Methionine -> Phosphate + PPi + S-Adenosyl-L-methionine in the cytosol. ATP:L-methione S-adenosyltransferase (EC 2.5.1.6), encoded by peg.1405.
- Acetyl-CoA + L-Homoserine -> CoA + O-Acetyl-L-homoserine in the cytosol. Acetyl-CoA:L-homoserine O-acetyltransferase (EC 2.3.1.31), encoded by peg.955.

Genes: peg.1194, peg.646, peg.1240, peg.319, peg.2057, peg.1623, peg.34, peg.2035, peg.400, peg.955, peg.1405

Subsystem: Methionine Biosynthesis